AGORA2 Escherichia coli G58 1: Vitamin B12 metabolism
Organism: Escherichia coli G58 1
21 reactions and 14 genes.

1. adenosylcobinamide amidohydrolase (ADCOBASr), EC 3.5.1.90
   adenosyl-cobyric acid + 1-Aminopropan-2-ol <=> Adenosyl cobinamide + H2O  (cytosol)
   Genes: WP_001300506.1
   MetaNetX MNXR81558

2. Adenosyl cobinamide kinase (ADOCBIK), EC 2.7.1.156
   Adenosyl cobinamide + ATP => Adenosyl cobinamide phosphate + ADP + H+  (cytosol)
   Genes: BE95_RS0122920 or (WP_000951856.1 or BE95_RS20625)
   MetaNetX MNXR81559

3. Adenosyl cobinamide phosphate guanyltransferase (ACBIPGT), EC 2.7.1.156
   Adenosyl cobinamide phosphate + GTP + H+ => Adenosine-GDP-cobinamide + Diphosphate  (cytosol)
   Genes: 754078.3.2285_35.peg
   MetaNetX MNXR356

4. Adenosylcobalamin 5-phosphate synthase (ADOCBLS), EC 3.1.3.73
   Adenosine-GDP-cobinamide + N1-(alpha-D-ribosyl)-5,6-dimethylbenzimidazole => Adenosylcobalamin + GMP + H+  (cytosol)
   Genes: 754078.3.2284_37.peg
   MetaNetX MNXR81563

5. cob(I)alamin adenosyltransferase (CBLAT), EC 2.5.1.17
   ATP + Cob(I)alamin + H+ <=> Adenosylcobalamin + triphosphate(5-)  (cytosol)
   MetaNetX MNXR81874

6. Cobinamide adenyltransferase (CBIAT), EC 2.5.1.17
   ATP + Cobinamide + H+ <=> Adenosyl cobinamide + triphosphate(5-)  (cytosol)
   Genes: BE95_RS14620
   MetaNetX MNXR81868

7. Adenosyl cobinamide kinase (GTP) (ADOCBIK2), EC 2.7.1.156
   Adenosyl cobinamide + GTP => Adenosyl cobinamide phosphate + GDP + H+  (cytosol)
   Genes: BE95_RS0122920 or (BE95_RS20625 or WP_000951856.1)
   MetaNetX MNXR85460

8. adenosylcobinamide-phosphate synthase (ADCPS1), EC 6.3.1.10
   adenosyl-cobyric acid + 1-Aminopropan-2-ol + ATP => Adenosyl cobinamide + ADP + H+ + phosphate  (cytosol)
   Genes: 754078.3.1344.peg
   MetaNetX MNXR81553

9. adenosylcobinamide-phosphate synthase (ADCPS2), EC 6.3.1.10
   adenosyl-cobyric acid + D-1-Aminopropan-2-ol O-phosphate + ATP => Adenosyl cobinamide phosphate + ADP + H+ + phosphate  (cytosol)
   Genes: 754078.3.1344.peg
   MetaNetX MNXR469

10. precorrin-4 C11-methyltransferase (CPC4MT), EC 2.1.1.133
   S-Adenosyl-L-methionine + cobalt-precorrin 4 => S-Adenosyl-L-homocysteine + cobalt-precorrin 5 + H+  (cytosol)
   MetaNetX MNXR68568

11. S adenosyl L methionine precorrin 1 C methyltransferase (P1CM)
   S-Adenosyl-L-methionine + Precorrin 1 <=> S-Adenosyl-L-homocysteine + dihydrosirohydrochlorin  (cytosol)
   Genes: BE95_RS05200
   MetaNetX MNXR6043

12. S adenosyl L methionine uroporphyrinogen III C methyltransferase (UPP3MT3)
   S-Adenosyl-L-methionine + Uroporphyrinogen III <=> S-Adenosyl-L-homocysteine + H+ + Precorrin 1  (cytosol)
   Genes: BE95_RS05200
   MetaNetX MNXR5475

13. sirohydrochlorin dehydrogenase (NAD) (SHCHD2), EC 1.3.1.76, 2.1.1.107
   dihydrosirohydrochlorin + NAD+ => H+ + NADH + sirohydrochlorin  (cytosol)
   Genes: 754078.3.3671_1.peg or 754078.3.3671_1.peg
   MetaNetX MNXR69898

14. sirohydrochlorin ferrochelatase (SHCHF), EC 2.1.1.107, 1.3.1.76, 4.99.1.4
   Fe2+ + sirohydrochlorin => 3 H+ + Siroheme  (cytosol)
   Genes: BE95_RS05200
   MetaNetX MNXR69900

15. precorrin-5 C1-methyltransferase (CPC5MT), EC 2.1.1.-
   S-Adenosyl-L-methionine + cobalt-precorrin 5 + H2O => Acetaldehyde + S-Adenosyl-L-homocysteine + cobalt-precorrin 6 + H+  (cytosol)
   MetaNetX MNXR68569

16. Oxygen Independent coproporphyrinogen-III oxidase (CPPPGO2), EC 1.3.99.22
   2 S-Adenosyl-L-methionine + Coproporphyrinogen III => 2 CO2 + 2 5-Deoxyadenosine + 2 L-methionine + Protoporphyrinogen IX  (cytosol)
   Genes: BE95_RS02725
   MetaNetX MNXR1273

17. protoporphyrinogen oxidase (anaerobic) (PPPGO3), EC 1.3.3.4
   3 Fumarate + Protoporphyrinogen IX => Protoporphyrin + 3 Succinate  (cytosol)
   Genes: BE95_RS02790
   MetaNetX MNXR69778

18. cob(II)yrinic acid a,c-diamide reductase (CYRDAR), EC 1.16.8.1
   2 Cob(II)yrinate a,c diamide + NADH => 2 Cob(I)yrinate a,c diamide + H+ + NAD+  (cytosol)
   MetaNetX MNXR71302

19. cob(I)yrinic acid a,c-diamide adenosyltransferase (CYRDAAT), EC 2.5.1.17
   ATP + Cob(I)yrinate a,c diamide + H+ => Adenosyl cobyrinate diamide + triphosphate(5-)  (cytosol)
   Genes: 754078.3.1560_31.peg
   MetaNetX MNXR82082

20. L threonine kinase (LTHRK), EC 2.7.1.177
   ATP + L-threonine => ADP + H+ + L-Threonine O-3-phosphate  (cytosol)
   MetaNetX MNXR27465

21. alpha-ribazole 5-phosphate phosphatase (RZ5PP), EC 3.1.3.-
   N1-(5-Phospho-alpha-D-ribosyl)-5,6-dimethylbenzimidazole + H2O => phosphate + N1-(alpha-D-ribosyl)-5,6-dimethylbenzimidazole  (cytosol)
   Genes: BE95_RS17860
   MetaNetX MNXR4671

Genes: 754078.3.2285_35.peg, WP_001300506.1, 754078.3.1344.peg, BE95_RS0122920, WP_000951856.1, BE95_RS20625, 754078.3.2284_37.peg, BE95_RS14620, BE95_RS02725, 754078.3.1560_31.peg, BE95_RS05200, BE95_RS02790, BE95_RS17860, 754078.3.3671_1.peg